Butanoate metabolism - Campylobacter jejuni subsp. jejuni 35925B2
KEGG pathway cjq00650
Organism: Campylobacter jejuni subsp. jejuni 35925B2 (Prokaryotes > Bacteria > Campylobacterota > Campylobacter)
Derived from the reference map by orthology, which does not show that the pathway is active here.
Class: Metabolism > Carbohydrate metabolism

Reactions:
- Succinate <=> Fumarate. Quinone + Succinate <=> Hydroquinone + Fumarate (R02164, EC 1.3.5.1). Catalysed by succinate dehydrogenase flavoprotein subunit: frdA_1 (UC78_0395); succinate dehydrogenase iron-sulfur subunit: frdB_2 (UC78_0422); succinate dehydrogenase cytochrome b subunit: UC78_0423; succinate dehydrogenase iron-sulfur subunit: frdB_1 (UC78_0396); succinate dehydrogenase subunit C: frdC (UC78_0394).
- Pyruvate => (S)-2-Acetolactate. (S)-2-Acetolactate + CO2 <=> 2 Pyruvate (R00226, EC 2.2.1.6). Catalysed by acetolactate synthase I/II/III large subunit: ilvI (UC78_0558); acetolactate synthase I/III small subunit: ilvH (UC78_0559).
- Pyruvate => Acetyl-CoA. 2 Reduced ferredoxin + Acetyl-CoA + CO2 + 2 H+ <=> 2 Oxidized ferredoxin + Pyruvate + CoA (R01196, EC 1.2.7.1, 1.2.7.11). Catalysed by 2-oxoglutarate/2-oxoacid ferredoxin oxidoreductase subunit alpha: korA (UC78_0520); 2-oxoglutarate/2-oxoacid ferredoxin oxidoreductase subunit beta: korB (UC78_0521); pyruvate-ferredoxin/flavodoxin oxidoreductase: nifJ (UC78_1408).
